Path2Models BMID000000141772: Butanoate metabolism
Organism: Escherichia coli O45:K1 (strain S88 / ExPEC)
22 reactions and 53 genes.
The model assigns no subsystems; reactions are grouped by the KEGG pathway of their KEGG reaction, so a group may be only a fragment of its pathway. Arrows are two-way because the pipeline did not curate directions.

- H(+) + crotonoyl-CoA(4-) + FADH2 <=> H(+) + butanoyl-CoA + FAD in the intracellular. Butanoyl-CoA:oxygen 2-oxidoreductase (EC 1.3.3.6, 1.3.8.1, 1.3.8.7, 1.3.99.-, 1.3.99.2, 1.3.99.3), encoded by ECS88_0258.
- H(+) + NADH(2-) + butanoyl-CoA <=> butanal + CoA + NAD(+) in the intracellular. butanal:NAD+ oxidoreductase (CoA-acylating) (EC 1.2.1.10, 1.2.1.57), encoded by ECS88_1308.
- H(+) + NADH(2-) + butanal <=> butan-1-ol + NAD(+) in the intracellular. R03544 (EC 1.1.1.-), no gene assigned.
- H(+) + NADH(2-) + acetoacetyl-CoA(4-) <=> (S)-3-hydroxybutanoyl-CoA(4-) + NAD(+) in the intracellular. (S)-3-Hydroxybutanoyl-CoA:NAD+ oxidoreductase (EC 1.1.1.157, 1.1.1.211, 1.1.1.35), encoded by ECS88_2488 or ECS88_4294.
- H2O + crotonoyl-CoA(4-) <=> (S)-3-hydroxybutanoyl-CoA(4-) in the intracellular. (S)-3-Hydroxybutanoyl-CoA hydro-lyase (EC 4.2.1.-, 4.2.1.116, 4.2.1.17, 4.2.1.55), encoded by ECS88_2488 or ECS88_4294.
- (R)-3-hydroxybutanoyl-CoA(4-) <=> (S)-3-hydroxybutanoyl-CoA(4-) in the intracellular. (S)-3-Hydroxybutanoyl-CoA 3-epimerase (EC 5.1.2.3), encoded by ECS88_2488 or ECS88_4294.
- H(+) + acetoacetyl-CoA(4-) + NADPH <=> (S)-3-hydroxybutanoyl-CoA(4-) + NADP(+) in the intracellular. (S)-3-Hydroxybutanoyl-CoA:NADP+ oxidoreductase (EC 1.1.1.157, 1.1.1.35), encoded by ECS88_2488 or ECS88_4294.
- 2 H(+) + succinate(2-) + NADPH <=> 4-oxobutanoate + H2O + NADP(+) in the intracellular. Succinate-semialdehyde:NADP+ oxidoreductase (EC 1.2.1.16, 1.2.1.79), encoded by ECS88_2925 or MetaCyc_GJWP_1603_MONOMER or MetaCyc_GJWP_2908_MONOMER.
- 2 H(+) + NADH(2-) + succinate(2-) <=> 4-oxobutanoate + H2O + NAD(+) in the intracellular. Succinate-semialdehyde:NAD+ oxidoreductase (EC 1.2.1.16, 1.2.1.24), encoded by ECS88_2925 or MetaCyc_GJWP_1603_MONOMER.
- H(+) + NADH(2-) + crotonoyl-CoA(4-) <=> butanoyl-CoA + NAD(+) in the intracellular. Butanoyl-CoA:(acceptor) 2,3-oxidoreductase (EC 1.3.1.44, 1.3.8.1, 1.3.99.2), encoded by ECS88_0258.
- acetyl-CoA(4-) + butyrate <=> butanoyl-CoA + acetate in the intracellular. Butanoyl-CoA:acetate CoA-transferase (EC 2.8.3.8), encoded by ECS88_2370 or ECS88_2371.
- diphosphate(3-) + AMP + butanoyl-CoA <=> CoA + ATP + butyrate in the intracellular. Butanoate:CoA ligase (AMP-forming) (EC 6.2.1.2, 6.2.1.30), encoded by ECS88_2370 or ECS88_2371.
- 4-oxobutanoate + L-glutamate <=> 4-aminobutanoate + 2-oxoglutarate in the intracellular. 4-aminobutanoate:2-oxoglutarate aminotransferase (EC 2.6.1.19), encoded by ECS88_2926 or MetaCyc_GJWP_2909_MONOMER.
- H(+) + L-glutamate <=> CO(2) + 4-aminobutanoate in the intracellular. L-glutamate 1-carboxy-lyase (4-aminobutanoate-forming) (EC 4.1.1.15, 4.1.1.19), encoded by ECS88_1581 or ECS88_3930 or MetaCyc_GJWP_1582_MONOMER or MetaCyc_GJWP_3914_MONOMER.
- 4-oxobutanoate + L-alanine zwitterion <=> 4-aminobutanoate + pyruvate in the intracellular. 4-aminobutyrate transaminase (pyruvate dependent) (EC 2.6.1.-, 2.6.1.96), encoded by ECS88_2926.
- H(+) + 2 pyruvate <=> CO(2) + 2-acetyllactate in the intracellular. pyruvate:pyruvate acetaldehydetransferase (decarboxylating) (EC 2.2.1.6, 4.1.3.18), encoded by ECS88_0081 or ECS88_0082 or ECS88_4095 or ECS88_4096 or ECS88_4191 or ECS88_4192 or MetaCyc_GJWP_84_MONOMER or MetaCyc_GJWP_85_MONOMER or MetaCyc_GJWP_4080_MONOMER or MetaCyc_GJWP_4081_MONOMER or MetaCyc_GJWP_4174_MONOMER or MetaCyc_GJWP_4175_MONOMER.
- H(+) + CO(2) + reduced ferredoxin + acetyl-CoA(4-) <=> CoA + oxidized ferredoxin + pyruvate in the intracellular. pyruvate:ferredoxin 2-oxidoreductase (CoA-acetylating) (EC 1.2.7.-, 1.2.7.1), encoded by ECS88_0123 or ECS88_0124 or ECS88_0125 or ECS88_0840 or ECS88_0931 or ECS88_3507 or ECS88_4406 or ECS88_4536 or ECS88_4672 or ECS88_1493 or MetaCyc_GJWP_1497_MONOMER.
- CoA + pyruvate <=> acetyl-CoA(4-) + formate in the intracellular. Acetyl-CoA:formate C-acetyltransferase (EC 1.97.1.4, 2.3.1.54), encoded by ECS88_0840 or ECS88_0931 or ECS88_3507 or ECS88_4406 or ECS88_4672 or ECS88_0123 or ECS88_0124 or ECS88_0125 or ECS88_4536 or MetaCyc_GJWP_4383_MONOMER or MetaCyc_GJWP_932_MONOMER or MetaCyc_GJWP_3494_MONOMER or MetaCyc_GJWP_4636_MONOMER.
- CoA + acetoacetyl-CoA(4-) <=> 2 acetyl-CoA(4-) in the intracellular. Acetyl-CoA:acetyl-CoA C-acetyltransferase (EC 2.3.1.16, 2.3.1.9), encoded by ECS88_2373 or ECS88_3141.
- succinate(2-) + Ubiquinone <=> Ubiquinol + fumarate(2-) in the intracellular. Succinate:ubiquinone oxidoreductase (EC 1.3.5.1), encoded by ECS88_0747 or ECS88_0748 or ECS88_0749 or ECS88_0750 or ECS88_4739 or ECS88_4740 or ECS88_4741 or ECS88_4742.
- H2O + crotonoyl-CoA(4-) <=> (R)-3-hydroxybutanoyl-CoA(4-) in the intracellular. (3R)-3-Hydroxybutanoyl-CoA hydro-lyase (EC 1.1.1.36, 4.2.1.55), no gene assigned.
- 4 H(+) + H2O + trans-glutaconyl-CoA <=> 3 H(+) + 2-Hydroxyglutaryl-CoA in the intracellular. R03937 (EC 4.2.1.-), encoded by MetaCyc_GJWP_4921_MONOMER.

Genes: ECS88_0258, ECS88_2488, ECS88_4294, ECS88_2373, ECS88_3141, ECS88_2925, MetaCyc_GJWP_1603_MONOMER, MetaCyc_GJWP_2908_MONOMER, ECS88_2926, MetaCyc_GJWP_2909_MONOMER, ECS88_1581, ECS88_3930, MetaCyc_GJWP_1582_MONOMER, MetaCyc_GJWP_3914_MONOMER, ECS88_0081, ECS88_0082, ECS88_4095, ECS88_4096, ECS88_4191, ECS88_4192, MetaCyc_GJWP_84_MONOMER, MetaCyc_GJWP_85_MONOMER, MetaCyc_GJWP_4080_MONOMER, MetaCyc_GJWP_4081_MONOMER, MetaCyc_GJWP_4174_MONOMER, MetaCyc_GJWP_4175_MONOMER, ECS88_0840, ECS88_0931, ECS88_3507, ECS88_4406, ECS88_4672, ECS88_0123, ECS88_0124, ECS88_0125, ECS88_4536, MetaCyc_GJWP_4383_MONOMER, MetaCyc_GJWP_932_MONOMER, MetaCyc_GJWP_3494_MONOMER, MetaCyc_GJWP_4636_MONOMER, ECS88_1308, ECS88_2370, ECS88_2371, ECS88_1493, MetaCyc_GJWP_1497_MONOMER, ECS88_0747, ECS88_0748, ECS88_0749, ECS88_0750, ECS88_4739, ECS88_4740, ECS88_4741, ECS88_4742, MetaCyc_GJWP_4921_MONOMER